GCA_001729785.1 (dienerlab/2026_strain_course): polyphosphate metabolism
Organism: an organism or community that the file does not name
3 reactions and 6 genes.

reaction | equation | compartment | EC | gene rule | PMID
rxn00104_c0: polyphosphate kinase | PPi + ATP ⇌ ADP + Triphosphate | cytosol | 2.7.4.1 | CP017183_1_158 or CP017183_1_2225 or CP017183_1_3096 or CP017183_1_3097 | -
rxn02449_c0: Guanosine 3'-diphosphate 5'-triphosphate 5'-phosphohydrolase | H2O + Guanosine 5'-triphosphate,3'-diphosphate → Phosphate + H+ + Guanosine 3',5'-bis(diphosphate) | cytosol | 3.6.1.11 | CP017183_1_158 or CP017183_1_3097 or CP017183_1_3407 or CP017183_1_666 | -
rxn09176_c0: polyphosphate kinase | Phosphate + ATP → PPi + ADP | cytosol | 2.7.4.1 | CP017183_1_158 or CP017183_1_2225 or CP017183_1_3096 or CP017183_1_3097 | -